Pathway: Methane metabolism - Methanonatronarchaeum sp. AMET6-2
KEGG pathway meam00680
Organism: Methanonatronarchaeum sp. AMET6-2 (Prokaryotes > Archaea > Methanobacteriota > Methanonatronarchaeum)
Genes are placed on KEGG's reference pathway by orthology. The organism may not use every step.
Class: Metabolism > Energy metabolism

Methane is metabolized principally by methanotrophs and methanogens in the global carbon cycle. Methanotrophs consume methane as the only source of carbon, while methanogens produce methane as a metabolic byproduct. Methylotrophs, which are microorganisms that can obtain energy for growth by oxidizing one-carbon compounds, such as methanol and methane, are situated between methanotrophs and methanogens. Methanogens can obtain energy for growth by converting a limited number of substrates to methane under anaerobic conditions. Three types of methanogenic pathways are known: CO2 to methane, methanol to methane, and acetate to methane. Methanogens use 2-mercaptoethanesulfonate (CoM; coenzyme M) as the terminal methyl carrier in methanogenesis and have four enzymes for CoM biosynthesis. Coenzyme B-Coenzyme M heterodisulfide reductase (Hdr), requiring for the final reaction steps of methanogenic pathway, is divided into two types: cytoplasmic HdrABC in most methanogens and membrane-bound HdrED in Methanosarcina species. In methanotrophs and methyltrophs methane is oxidized to form formaldehyde, which is at the diverging point for further oxidation to CO2 for energy source and assimilation for biosynthesis. There are three pathways that convert formaldehyde to C2 or C3 compounds: serine pathway, ribulose monophosphate pathway, and xylulose monophosphate pathway. The first two pathways are found in prokaryotes and the third is found in yeast. As a special case of methylotrophs, various amines can be used as carbon sources in trimethylamine metabolism.

## F420 biosynthesis, archaea (module M00378, complete in this genome)
1. 5-Amino-6-(1-D-ribitylamino)uracil => 5-Amino-5-(4-hydroxybenzyl)-6-(D-ribitylimino)-5,6-dihydrouracil. 5-Amino-6-(1-D-ribitylamino)uracil + L-Tyrosine + S-Adenosyl-L-methionine <=> 5-Amino-5-(4-hydroxybenzyl)-6-(D-ribitylimino)-5,6-dihydrouracil + Iminoglycine + L-Methionine + 5'-Deoxyadenosine (R12161, EC 2.5.1.147). Catalysed by 5-amino-6-(D-ribitylamino)uracil---L-tyrosine 4-hydroxyphenyl transferase: cofH (MU439_00990).
2. 5-Amino-5-(4-hydroxybenzyl)-6-(D-ribitylimino)-5,6-dihydrouracil => 7,8-Didemethyl-8-hydroxy-5-deazariboflavin. 5-Amino-5-(4-hydroxybenzyl)-6-(D-ribitylimino)-5,6-dihydrouracil + S-Adenosyl-L-methionine <=> 7,8-Didemethyl-8-hydroxy-5-deazariboflavin + Ammonia + L-Methionine + 5'-Deoxyadenosine (R12162, EC 4.3.1.32). Catalysed by 7,8-didemethyl-8-hydroxy-5-deazariboflavin synthase: cofG (MU439_00985).
3. New starting compound: (2S)-2-Phospholactate => (2S)-Lactyl-2-diphospho-5'-guanosine. (2S)-2-Phospholactate + GTP <=> (2S)-Lactyl-2-diphospho-5'-guanosine + Diphosphate (R09397, EC 2.7.7.68). Catalysed by 2-phospho-L-lactate/phosphoenolpyruvate guanylyltransferase: cofC (MU439_00975).
4. (2S)-Lactyl-2-diphospho-5'-guanosine + 7,8-Didemethyl-8-hydroxy-5-deazariboflavin => Coenzyme F420-0. 7,8-Didemethyl-8-hydroxy-5-deazariboflavin + (2S)-Lactyl-2-diphospho-5'-guanosine <=> Coenzyme F420-0 + GMP (R09398, EC 2.7.8.28). Catalysed by LPPG:FO 2-phospho-L-lactate transferase: cofD (MU439_06170).
5. Coenzyme F420-0 => Coenzyme F420-1. Coenzyme F420-0 + GTP + L-Glutamate <=> Coenzyme F420-1 + GDP + Orthophosphate (R09399, EC 6.3.2.31). Catalysed by coenzyme F420-0:L-glutamate ligase / coenzyme F420-1:gamma-L-glutamate ligase: cofE (MU439_04190).
6. Coenzyme F420-1 => Coenzyme F420. Coenzyme F420-1 + GTP + L-Glutamate <=> Coenzyme F420 + GDP + Orthophosphate (R09400, EC 6.3.2.34). Catalysed by coenzyme F420-0:L-glutamate ligase / coenzyme F420-1:gamma-L-glutamate ligase: cofE.

## Methanogenesis, CO2 => methane (module M00567, partly present)
1. CO2 => Formylmethanofuran. Reaction R03015. No gene is listed for this step.
2. Formylmethanofuran => 5-Formyl-5,6,7,8-tetrahydromethanopterin. Formylmethanofuran + 5,6,7,8-Tetrahydromethanopterin <=> Methanofuran + 5-Formyl-5,6,7,8-tetrahydromethanopterin (R03390, EC 2.3.1.101). Catalysed by formylmethanofuran--tetrahydromethanopterin N-formyltransferase: MU439_06340.
3. 5-Formyl-5,6,7,8-tetrahydromethanopterin <=> 5,10-Methenyltetrahydromethanopterin. 5,10-Methenyltetrahydromethanopterin + H2O <=> 5-Formyl-5,6,7,8-tetrahydromethanopterin + H+ (R03464, EC 3.5.4.27). Catalysed by methenyltetrahydromethanopterin cyclohydrolase: mch (MU439_06355).
4. 5,10-Methenyltetrahydromethanopterin => 5,10-Methylenetetrahydromethanopterin. 5,10-Methylenetetrahydromethanopterin + Coenzyme F420 + H+ <=> 5,10-Methenyltetrahydromethanopterin + Reduced coenzyme F420 (R04456, EC 1.5.98.1). Catalysed by methylenetetrahydromethanopterin dehydrogenase: MU439_04045.
5. 5,10-Methylenetetrahydromethanopterin => 5-Methyl-5,6,7,8-tetrahydromethanopterin. 5,10-Methylenetetrahydromethanopterin + Reduced coenzyme F420 <=> 5-Methyl-5,6,7,8-tetrahydromethanopterin + Coenzyme F420 (R04464, EC 1.5.98.2). Catalysed by 5,10-methylenetetrahydromethanopterin reductase: MU439_00980.
6. 5-Methyl-5,6,7,8-tetrahydromethanopterin + Coenzyme M <=> 2-(Methylthio)ethanesulfonate. Reaction R04347. No gene is listed for this step.
7. 2-(Methylthio)ethanesulfonate + Coenzyme B => Methane + Coenzyme M 7-mercaptoheptanoylthreonine-phosphate heterodisulfide. Coenzyme B + 2-(Methylthio)ethanesulfonate <=> Coenzyme M 7-mercaptoheptanoylthreonine-phosphate heterodisulfide + Methane (R04541, EC 2.8.4.1). Catalysed by methyl-coenzyme M reductase alpha subunit: mcrA (MU439_05980); methyl-coenzyme M reductase beta subunit: mcrB (MU439_05995); methyl-coenzyme M reductase gamma subunit: mcrG (MU439_05985).
8. Coenzyme M 7-mercaptoheptanoylthreonine-phosphate heterodisulfide => Coenzyme B + Coenzyme M. Coenzyme M 7-mercaptoheptanoylthreonine-phosphate heterodisulfide + Dihydromethanophenazine <=> Coenzyme B + Coenzyme M + Methanophenazine (R04540, EC 1.8.98.1). Catalysed by heterodisulfide reductase subunit E: MU439_00500.

## Methanogenesis, methylamine/dimethylamine/trimethylamine => methane (module M00563, partly present)
1. Methylamine => 2-(Methylthio)ethanesulfonate. Reaction R09998. No gene is listed for this step.
2. New starting compound: Dimethylamine => 2-(Methylthio)ethanesulfonate. Dimethylamine + Coenzyme M <=> 2-(Methylthio)ethanesulfonate + Methylamine (R09999, EC 2.1.1.247, 2.1.1.249). Catalysed by dimethylamine corrinoid protein: MU439_00725.
3. New starting compound: Trimethylamine => 2-(Methylthio)ethanesulfonate. Trimethylamine + Coenzyme M <=> 2-(Methylthio)ethanesulfonate + Dimethylamine (R09124, EC 2.1.1.247, 2.1.1.250). Catalysed by trimethylamine corrinoid protein: MU439_00285, MU439_02470, MU439_03620, MU439_05345.
4. 2-(Methylthio)ethanesulfonate + Coenzyme B => Methane + Coenzyme M 7-mercaptoheptanoylthreonine-phosphate heterodisulfide. Reaction R04541 (mcrA, mcrB, mcrG), as in step 7 of module M00567.
5. Coenzyme M 7-mercaptoheptanoylthreonine-phosphate heterodisulfide => Coenzyme B. Reaction R04540 (MU439_00500), as in step 8 of module M00567.

## Serine biosynthesis, glycerate-3P => serine (module M00020, partly present)
1. 3-Phospho-D-glycerate => 3-Phosphonooxypyruvate. 3-Phospho-D-glycerate + NAD+ <=> 3-Phosphonooxypyruvate + NADH + H+ (R01513, EC 1.1.1.95). Catalysed by D-3-phosphoglycerate dehydrogenase / 2-oxoglutarate reductase: serA (MU439_04975).
2. 3-Phosphonooxypyruvate => O-Phospho-L-serine. Reaction R04173. No gene is listed for this step.
3. O-Phospho-L-serine => L-Serine. O-Phospho-L-serine + H2O <=> L-Serine + Orthophosphate (R00582, EC 3.1.3.3). Catalysed by phosphoserine phosphatase: serB (MU439_03400); phosphoserine / homoserine phosphotransferase: thrH (MU439_04065).

## Further reactions
* Glycine => L-Serine. 5,10-Methylenetetrahydrofolate + Glycine + H2O <=> Tetrahydrofolate + L-Serine (R00945, EC 2.1.2.1). Catalysed by glycine hydroxymethyltransferase: MU439_03395.
* 2-Phospho-D-glycerate <=> Phosphoenolpyruvate. 2-Phospho-D-glycerate <=> Phosphoenolpyruvate + H2O (R00658, EC 4.2.1.11). Catalysed by enolase 1/2/3: MU439_02975.
* Phosphoenolpyruvate => Oxaloacetate. Orthophosphate + Oxaloacetate <=> H2O + Phosphoenolpyruvate + CO2 (R00345, EC 4.1.1.31). Catalysed by phosphoenolpyruvate carboxylase: ppcA (MU439_01635).
* Oxaloacetate => (S)-Malate. (S)-Malate + NAD+ <=> Oxaloacetate + NADH + H+ (R00342, EC 1.1.1.37). Catalysed by malate dehydrogenase: MU439_03335.
* Acetate <=> Acetyl-CoA. ATP + Acetate + CoA <=> AMP + Diphosphate + Acetyl-CoA (R00235, EC 6.2.1.1). Catalysed by acetyl-CoA synthetase: acs (MU439_02410).
* (2R)-3-Sulfolactate => 3-Sulfopyruvate. (2R)-3-Sulfolactate + NAD+ <=> 3-Sulfopyruvate + NADH + H+ (R07136, EC 1.1.1.37). Catalysed by malate dehydrogenase: MU439_03335.
* 3-Sulfopyruvate => Sulfoacetaldehyde. 3-Sulfopyruvate <=> Sulfoacetaldehyde + CO2 (R05774, EC 4.1.1.79). Catalysed by sulfopyruvate decarboxylase: comD (MU439_06695).
* Sulfoacetaldehyde => Coenzyme M. [Protein]-S-sulfanyl-L-cysteine + Sulfoacetaldehyde + 4 Reduced ferredoxin + 4 H+ <=> [Protein]-L-cysteine + Coenzyme M + 4 Oxidized ferredoxin (R09153, EC 2.8.1.17). Catalysed by sulfoacetaldehyde sulfurtransferase: MU439_06690.
* Glycerone phosphate <=> D-Fructose 1,6-bisphosphate. D-Fructose 1,6-bisphosphate <=> Glycerone phosphate + D-Glyceraldehyde 3-phosphate (R01068, EC 4.1.2.13). Catalysed by fructose 1,6-bisphosphate aldolase/phosphatase: MU439_01050; fructose-bisphosphate aldolase / 2-amino-3,7-dideoxy-D-threo-hept-6-ulosonate synthase: MU439_07195.
* D-Fructose 1,6-bisphosphate => D-Fructose 6-phosphate. D-Fructose 1,6-bisphosphate + H2O <=> D-Fructose 6-phosphate + Orthophosphate (R00762, EC 3.1.3.11). Catalysed by fructose 1,6-bisphosphate aldolase/phosphatase: MU439_01050.
* D-Ribulose 5-phosphate + Formaldehyde <=> D-arabino-Hex-3-ulose 6-phosphate (R05338, EC 4.1.2.43). Catalysed by bifunctional enzyme Fae/Hps: MU439_01845; 3-hexulose-6-phosphate synthase / 6-phospho-3-hexuloisomerase: MU439_06385.
* D-arabino-Hex-3-ulose 6-phosphate <=> D-Fructose 6-phosphate (R05339, EC 5.3.1.27). Catalysed by 6-phospho-3-hexuloisomerase: hxlB (MU439_04450); 3-hexulose-6-phosphate synthase / 6-phospho-3-hexuloisomerase: MU439_06385.
* Methanol => 2-(Methylthio)ethanesulfonate. Methanol + Coenzyme M <=> 2-(Methylthio)ethanesulfonate + H2O (R09098, EC 2.1.1.246, 2.1.1.90). Catalysed by methanol---5-hydroxybenzimidazolylcobamide Co-methyltransferase: MU439_02355; [methyl-Co(III) methanol/glycine betaine-specific corrinoid protein]:coenzyme M methyltransferase: MU439_01115, mtaA (MU439_01140), MU439_02360, mtaA (MU439_05065); methanol corrinoid protein: MU439_02350.
* CO2 <=> CO. CO + H2O + 2 Oxidized ferredoxin <=> CO2 + 2 Reduced ferredoxin + 2 H+ (R07157, EC 1.2.7.4). Catalysed by anaerobic carbon-monoxide dehydrogenase catalytic subunit: cooS (MU439_06845).
* L-Serine => 5,10-Methylenetetrahydromethanopterin. L-Serine + 5,6,7,8-Tetrahydromethanopterin <=> 5,10-Methylenetetrahydromethanopterin + Glycine + H2O (R09099, EC 2.1.2.1). Catalysed by glycine hydroxymethyltransferase: MU439_03395.
* 2-Phospho-D-glycerate <=> 3-Phospho-D-glycerate (R01518, EC 5.4.2.12). Catalysed by 2,3-bisphosphoglycerate-independent phosphoglycerate mutase: MU439_04570.
* Phosphoenolpyruvate => Enolpyruvoyl-2-diphospho-5'-guanosine. Phosphoenolpyruvate + GTP <=> Enolpyruvoyl-2-diphospho-5'-guanosine + Diphosphate (R12646, EC 2.7.7.105). Catalysed by 2-phospho-L-lactate/phosphoenolpyruvate guanylyltransferase: cofC.
* Enolpyruvoyl-2-diphospho-5'-guanosine + 7,8-Didemethyl-8-hydroxy-5-deazariboflavin => Dehydro coenzyme F420-0. Enolpyruvoyl-2-diphospho-5'-guanosine + 7,8-Didemethyl-8-hydroxy-5-deazariboflavin <=> GMP + Dehydro coenzyme F420-0 (R12648, EC 2.7.8.28). Catalysed by LPPG:FO 2-phospho-L-lactate transferase: cofD.
* Formate => CO2. Formate + NAD+ <=> H+ + CO2 + NADH (R00519, EC 1.17.1.9). Catalysed by formate dehydrogenase major subunit: MU439_05305; formate dehydrogenase iron-sulfur subunit: MU439_05300; formate dehydrogenase subunit gamma: MU439_05290.
* Acetyl-CoA => Pyruvate. 2 Reduced ferredoxin + Acetyl-CoA + CO2 + 2 H+ <=> 2 Oxidized ferredoxin + Pyruvate + CoA (R01196, EC 1.2.7.1). Catalysed by pyruvate ferredoxin oxidoreductase alpha subunit: porA (MU439_05230); pyruvate ferredoxin oxidoreductase beta subunit: MU439_05225; pyruvate ferredoxin oxidoreductase delta subunit: MU439_05235; pyruvate ferredoxin oxidoreductase gamma subunit: MU439_05240.
* Pyruvate => Phosphoenolpyruvate. ATP + Pyruvate + H2O <=> AMP + Phosphoenolpyruvate + Orthophosphate (R00199, EC 2.7.9.2). Catalysed by pyruvate, water dikinase: ppsA (MU439_00770).
* 5,6,7,8-Tetrahydromethanopterin + Formaldehyde => 5,10-Methylenetetrahydromethanopterin. 5,6,7,8-Tetrahydromethanopterin + Formaldehyde <=> 5,10-Methylenetetrahydromethanopterin + H2O (R08058, EC 4.2.1.147). Catalysed by bifunctional enzyme Fae/Hps: MU439_01845.
* Methylamine => N-Methyl-L-glutamate. Methylamine + L-Glutamate <=> Ammonia + N-Methyl-L-glutamate (R01586, EC 2.1.1.21). Catalysed by methylamine---glutamate N-methyltransferase subunit A: MU439_05745; methylamine---glutamate N-methyltransferase subunit C: MU439_05755.

## Other genes on the map
* atwA (MU439_00490): methyl coenzyme M reductase system, component A2 [K00400]
* mcrC (MU439_00495): methyl-coenzyme M reductase I operon protein C [K03421]
* mcrD (MU439_05990): methyl-coenzyme M reductase operon protein D [K03422]

## Compounds on the reference map, across all species
CO2; Pyruvate; Acetyl-CoA; Acetate; Oxaloacetate; Glycine; Glyoxylate; Formate; L-Serine; Formaldehyde; Phosphoenolpyruvate; L-Tyrosine; D-Fructose 6-phosphate; Tetrahydrofolate; Glycerone phosphate; D-Glyceraldehyde 3-phosphate; Methanol; 5,10-Methylenetetrahydrofolate; (S)-Malate; Hydroxypyruvate; Glycerone; 3-Phospho-D-glycerate; D-Ribulose 5-phosphate; Methylamine; Acetyl phosphate; D-Xylulose 5-phosphate; CO; D-Glycerate; 2-Oxoadipate; D-Fructose 1,6-bisphosphate; Tyramine; Dimethylamine; Trimethylamine; Sulfoacetaldehyde; 2-Phospho-D-glycerate; Methanofuran; Coenzyme F420; Formylmethanofuran; O-Phospho-L-serine; S-Formylglutathione; N-Methyl-L-glutamate; Reduced coenzyme F420; Trimethylamine N-oxide; 5,6,7,8-Tetrahydromethanopterin; 5-Formyl-5,6,7,8-tetrahydromethanopterin; Methane; 3-Phosphonooxypyruvate; Coenzyme M; 2-(Methylthio)ethanesulfonate; 5,10-Methenyltetrahydromethanopterin; L-Malyl-CoA; 5,10-Methylenetetrahydromethanopterin; 5-Methyl-5,6,7,8-tetrahydromethanopterin; Coenzyme B; 5-Amino-6-(1-D-ribitylamino)uracil; Coenzyme M 7-mercaptoheptanoylthreonine-phosphate heterodisulfide; 3-Sulfopyruvate; D-arabino-Hex-3-ulose 6-phosphate; (2R)-O-Phospho-3-sulfolactate; (2R)-3-Sulfolactate; S-(Hydroxymethyl)glutathione; (R)-(Homo)2-citrate; 2-Oxopimelate; 2-Oxosuberate; 7-Oxoheptanoic acid; 7-Mercaptoheptanoic acid; 7-Mercaptoheptanoylthreonine; (-)-threo-Iso(homo)2-citrate; (R)-(Homo)3-citrate; (-)-threo-Iso(homo)3-citrate; 5-Methyl-H4SPT; Tetrahydrosarcinapterin; Coenzyme F420-3; Coenzyme F420-1; Coenzyme F420-0; 7,8-Didemethyl-8-hydroxy-5-deazariboflavin; (2S)-Lactyl-2-diphospho-5'-guanosine; (2S)-2-Phospholactate; cis-(Homo)2-aconitate; cis-(Homo)3-aconitate; gamma-Glutamyltyramine; (5-Formylfuran-3-yl)methyl phosphate; [5-(Aminomethyl)furan-3-yl]methyl phosphate; [5-(Aminomethyl)furan-3-yl]methyl diphosphate; (4-{4-[2-(gamma-L-Glutamylamino)ethyl]phenoxymethyl}furan-2-yl)methanamine; 5-Amino-5-(4-hydroxybenzyl)-6-(D-ribitylimino)-5,6-dihydrouracil; Dehydro coenzyme F420-0; Enolpyruvoyl-2-diphospho-5'-guanosine

## Modules complete in this genome
* F420 biosynthesis, archaea (M00378)

## Related pathways
* Glycolysis / Gluconeogenesis; Pentose phosphate pathway; Glycine, serine and threonine metabolism; Lysine biosynthesis; Glyoxylate and dicarboxylate metabolism; Other carbon fixation pathways; Riboflavin metabolism; Folate biosynthesis; Nitrogen metabolism; Sulfur metabolism
